Methane metabolism in Bacteroides sp. 3_1_13
Subsystem of 457389.0 (lanl/friendlyNets), a genome-scale metabolic model of Bacteroides sp. 3_1_13. It holds 4 reactions and 5 genes.
The model file names no subsystems; reactions are grouped by the subsystem or pathway that their identifiers have in BiGG, VMH, KEGG or MetaCyc, so a group may be only a fragment of its pathway.

reaction | equation | compartment | EC | gene rule | PMID
rxn04791_c0: S-(hydroxymethyl)glutathione synthase | Formaldehyde + GSH <=> S-(Hydroxymethyl)glutathione | cytosol | 4.4.1.22 | - | -
rxn00545_c0: ATP:D-fructose-6-phosphate 1-phosphotransferase | D-fructose-6-phosphate + ATP => D-fructose-1,6-bisphosphate + ADP + H+ | cytosol | 2.7.1.11 | WP_004297914.1 or WP_008024010.1 | -
rxn00549_c0: D-Fructose-1,6-bisphosphate 1-phosphohydrolase | H2O + D-fructose-1,6-bisphosphate => Phosphate + D-fructose-6-phosphate | cytosol | 3.1.3.11 | WP_008775961.1 | -
rxn00786_c0: D-fructose-1,6-bisphosphate D-glyceraldehyde-3-phosphate-lyase (glycerone-phosphate-forming) | D-fructose-1,6-bisphosphate <=> Glycerone-phosphate + Glyceraldehyde3-phosphate | cytosol | 4.1.2.13 | WP_004311395.1 or WP_049703513.1 | -